One subsystem of Gut microbiome atlas model msp_2005, a genome-scale metabolic model of Lachnospiraceae bacterium UBA4631 (metagenomic species pangenome msp_2005): 18 reactions.
The model file names no subsystems; reactions are grouped by the subsystem or pathway that their identifiers have in BiGG, VMH, KEGG or MetaCyc, so a group may be only a fragment of its pathway.

1. N2-Acetyl-L-ornithine amidohydrolase, EC 3.5.1.14, 3.5.1.16
   H2O + N-Acetylornithine -> Acetate + Ornithine  (cytosol)

2. L-Ornithine carboxy-lyase, EC 4.1.1.17
   Ornithine + H+ -> CO2 + Putrescine  (cytosol)

3. L-Ornithine ammonia-lyase(cyclizing), EC 4.3.1.12
   Ornithine -> NH3 + H+ + L-Proline  (cytosol)

4. L-Proline:NAD+ 5-oxidoreductase, EC 1.5.1.2
   NAD + L-Proline <-> NADH + H+ + 1-Pyrroline-5-carboxylate  (cytosol)

5. L-Proline:NADP+ 5-oxidoreductase, EC 1.5.1.2
   NADP + L-Proline <-> NADPH + H+ + 1-Pyrroline-5-carboxylate  (cytosol)

6. Carbamoyl-phosphate:L-ornithine carbamoyltransferase, EC 2.1.3.3
   Ornithine + Carbamoylphosphate -> Phosphate + 2 H+ + Citrulline  (cytosol)

7. L-Arginine,NADPH:oxygen oxidoreductase (nitric-oxide-forming), EC 1.14.13.39
   3 NADPH + 4 O2 + 2 L-Arginine + 3 H+ <-> 4 H2O + 3 NADP + 2 Citrulline + 2 NO  (cytosol)

8. N2-Acetyl-L-ornithine:L-glutamate N-acetyltransferase, EC 2.3.1.35
   L-Glutamate + N-Acetylornithine <-> Ornithine + N-Acetyl-L-glutamate  (cytosol)

9. ATP:N-acetyl-L-glutamate 5-phosphotransferase, EC 2.7.2.8
   ATP + H+ + N-Acetyl-L-glutamate <-> ADP + n-acetylglutamyl-phosphate  (cytosol)

10. N-Acetyl-L-glutamate-5-semialdehyde:NADP+ 5-oxidoreductase, EC 1.2.1.38
   NADP + Phosphate + 2-Acetamido-5-oxopentanoate <-> NADPH + n-acetylglutamyl-phosphate  (cytosol)

11. N-Carbamoylputrescine amidohydrolase, EC 3.5.1.53
   H2O + 2 H+ + N-Carbamoylputrescine -> CO2 + NH3 + Putrescine  (cytosol)

12. L-Histidine:4-aminobutanoate ligase (AMP-forming), EC 6.3.2.11
   ATP + L-Histidine + GABA -> PPi + AMP + Homocarnosine  (cytosol)

13. N2-Acetyl-L-ornithine:2-oxoglutarate aminotransferase, EC 2.6.1.11
   2-Oxoglutarate + N-Acetylornithine <-> L-Glutamate + 2-Acetamido-5-oxopentanoate  (cytosol)

14. Acetyl-CoA:L-glutamate N-acetyltransferase, EC 2.3.1.1
   Acetyl-CoA + L-Glutamate -> CoA + H+ + N-Acetyl-L-glutamate  (cytosol)

15. trans-4-Hydroxy-L-proline:NAD+ 5-oxidoreductase, EC 1.5.1.2, 1.5.1.12
   NAD + trans-4-Hydroxy-L-proline <-> NADH + H+ + 3-Hydroxy-L-1-pyrroline-5-carboxylate  (cytosol)

16. trans-4-Hydroxy-L-proline:NADP+ 5-oxidoreductase, EC 1.5.1.2, 1.5.1.12
   NADP + trans-4-Hydroxy-L-proline <-> NADPH + H+ + 3-Hydroxy-L-1-pyrroline-5-carboxylate  (cytosol)

17. L-Glutamate-5-semialdehyde:NADP+ 5-oxidoreductase (phosphorylationg), EC 1.2.1.41
   NADP + Phosphate + L-Glutamate5-semialdehyde <-> NADPH + L-Glutamyl 5-phosphate  (cytosol)

18. rxn05124, EC 1.4.3.-
   H2O + O2 + gamma-L-Glutamylputrescine -> NH3 + H2O2 + gamma-glutamyl-gamma-butyraldehyde  (cytosol)

Subsystem: Arginine and proline metabolism